The Consensus Genome-Scale Metabolic Model of Yeast (hongzhonglu/digital_cell_course): Glycerophospholipid metabolism
Organism: Saccharomyces cerevisiae S288C
135 reactions and 18 genes.

- ATP + ethanolamine => ADP + H+ + O-phosphoethanolamine in the cytoplasm. ethanolamine kinase (EC 2.7.1.32, 2.7.1.82), encoded by EKI1 or CKI1. PMID 9506987.
- CTP + H+ + O-phosphoethanolamine => CDP-ethanolamine + diphosphate in the cytoplasm. phosphoethanolamine cytidyltransferase (EC 2.7.7.14), encoded by ECT1.
- dihydroxyacetone phosphate + H+ + NADH => glycerol 3-phosphate + NAD in the cytoplasm. glycerol-3-phosphate dehydrogenase (NAD) (EC 1.1.1.8), encoded by GPD1 or GPD2. PMID 8196651.
- dihydroxyacetone phosphate + H+ + NADH => glycerol 3-phosphate + NAD in the mitochondrion. glycerol-3-phosphate dehydrogenase (NAD) (EC 1.1.1.8), encoded by GPD2.
- H2O + sn-glycero-3-phosphocholine => choline + glycerol 3-phosphate + H+ in the cytoplasm. glycerophosphodiester phosphodiesterase (glycerophosphocholine) (EC 3.1.4.46), encoded by GDE1. PMID 16141200.
- ATP + choline => ADP + choline phosphate + H+ in the cytoplasm. choline kinase (EC 2.7.1.32), encoded by CKI1. PMID 10329685.
- choline phosphate + CTP + H+ => CDP-choline + diphosphate in the cytoplasm. choline phosphate cytididyltransferase (EC 2.7.7.15), encoded by PCT1.
- H+ + NADPH + acylglycerone phosphate (16:0) => NADP(+) + 1-acyl-sn-glycerol 3-phosphate (16:0) in the endoplasmic reticulum membrane. acyl dhap reductase (16:0), ER membrane (EC 1.1.1.101), encoded by AYR1. PMID 22345606.
- H+ + NADPH + acylglycerone phosphate (16:1) => NADP(+) + 1-acyl-sn-glycerol 3-phosphate (16:1) in the endoplasmic reticulum membrane. acyl dhap reductase (16:1), ER membrane (EC 1.1.1.101), encoded by AYR1. PMID 22345606.
- H+ + NADPH + acylglycerone phosphate (18:0) => NADP(+) + 1-acyl-sn-glycerol 3-phosphate (18:0) in the endoplasmic reticulum membrane. acyl dhap reductase (18:0), ER membrane (EC 1.1.1.101), encoded by AYR1. PMID 22345606.
- H+ + NADPH + acylglycerone phosphate (18:1) => NADP(+) + 1-acyl-sn-glycerol 3-phosphate (18:1) in the endoplasmic reticulum membrane. acyl dhap reductase (18:1), ER membrane (EC 1.1.1.101), encoded by AYR1. PMID 22345606.
- H+ + acylglycerone phosphate (16:0) + NADPH => 1-acyl-sn-glycerol 3-phosphate (16:0) + NADP(+) in the lipid particle. acyl dhap reductase (16:0), lipid particle (EC 1.1.1.101), encoded by AYR1. PMID 22345606.
- H+ + acylglycerone phosphate (16:1) + NADPH => 1-acyl-sn-glycerol 3-phosphate (16:1) + NADP(+) in the lipid particle. acyl dhap reductase (16:1), lipid particle (EC 1.1.1.101), encoded by AYR1. PMID 22345606.
- H+ + acylglycerone phosphate (18:0) + NADPH => 1-acyl-sn-glycerol 3-phosphate (18:0) + NADP(+) in the lipid particle. acyl dhap reductase (18:0), lipid particle (EC 1.1.1.101), encoded by AYR1. PMID 22345606.
- H+ + acylglycerone phosphate (18:1) + NADPH => 1-acyl-sn-glycerol 3-phosphate (18:1) + NADP(+) in the lipid particle. acyl dhap reductase (18:1), lipid particle (EC 1.1.1.101), encoded by AYR1. PMID 22345606.
- phosphatidyl-L-serine (1-16:0, 2-16:1) => CO2 + phosphatidylethanolamine (1-16:0, 2-16:1) in the mitochondrial membrane. PS decarboxylase (1-16:0, 2-16:1), mitochondrial membrane (EC 4.1.1.65), encoded by PSD1. PMID 22345606. model.S(1588,1156) curated (PR #222)
- phosphatidyl-L-serine (1-16:1, 2-16:1) => CO2 + phosphatidylethanolamine (1-16:1, 2-16:1) in the mitochondrial membrane. PS decarboxylase (1-16:1, 2-16:1), mitochondrial membrane (EC 4.1.1.65), encoded by PSD1. PMID 22345606. model.S(1588,1157) curated (PR #222)
- phosphatidyl-L-serine (1-18:0, 2-16:1) => CO2 + phosphatidylethanolamine (1-18:0, 2-16:1) in the mitochondrial membrane. PS decarboxylase (1-18:0, 2-16:1), mitochondrial membrane (EC 4.1.1.65), encoded by PSD1. PMID 22345606. model.S(1588,1158) curated (PR #222)
- phosphatidyl-L-serine (1-18:1, 2-16:1) => CO2 + phosphatidylethanolamine (1-18:1, 2-16:1) in the mitochondrial membrane. PS decarboxylase (1-18:1, 2-16:1), mitochondrial membrane (EC 4.1.1.65), encoded by PSD1. PMID 22345606. model.S(1588,1159) curated (PR #222)
- phosphatidyl-L-serine (1-16:0, 2-18:1) => CO2 + phosphatidylethanolamine (1-16:0, 2-18:1) in the mitochondrial membrane. PS decarboxylase (1-16:0, 2-18:1), mitochondrial membrane (EC 4.1.1.65), encoded by PSD1. PMID 22345606. model.S(1588,1160) curated (PR #222)
- phosphatidyl-L-serine (1-16:1, 2-18:1) => CO2 + phosphatidylethanolamine (1-16:1, 2-18:1) in the mitochondrial membrane. PS decarboxylase (1-16:1, 2-18:1), mitochondrial membrane (EC 4.1.1.65), encoded by PSD1. PMID 22345606. model.S(1588,1161) curated (PR #222)
- phosphatidyl-L-serine (1-18:0, 2-18:1) => CO2 + phosphatidylethanolamine (1-18:0, 2-18:1) in the mitochondrial membrane. PS decarboxylase (1-18:0, 2-18:1), mitochondrial membrane (EC 4.1.1.65), encoded by PSD1. PMID 22345606. model.S(1588,1162) curated (PR #222)
- phosphatidyl-L-serine (1-18:1, 2-18:1) => CO2 + phosphatidylethanolamine (1-18:1, 2-18:1) in the mitochondrial membrane. PS decarboxylase (1-18:1, 2-18:1), mitochondrial membrane (EC 4.1.1.65), encoded by PSD1. PMID 22345606. model.S(1588,1163) curated (PR #222)
- phosphatidylethanolamine (1-16:0, 2-16:1) + S-adenosyl-L-methionine => H+ + S-adenosyl-L-homocysteine + phosphatidyl-N-methylethanolamine (1-16:0, 2-16:1) in the endoplasmic reticulum membrane. PE methyltransferase (1-16:0, 2-16:1), ER membrane (EC 2.1.1.17, 2.1.1.71), encoded by CHO2 or OPI3. PMID 22345606.
- S-adenosyl-L-methionine + phosphatidyl-N-methylethanolamine (1-16:0, 2-16:1) => H+ + S-adenosyl-L-homocysteine + phosphatidyl-N,N-dimethylethanolamine (1-16:0, 2-16:1) in the endoplasmic reticulum membrane. phosphatidyl-N-methylethanolamine methyltransferase (1-16:0, 2-16:1), ER membrane (EC 2.1.1.17, 2.1.1.71), encoded by OPI3. PMID 22345606.
- S-adenosyl-L-methionine + phosphatidyl-N,N-dimethylethanolamine (1-16:0, 2-16:1) => H+ + S-adenosyl-L-homocysteine + phosphatidylcholine (1-16:0, 2-16:1) in the endoplasmic reticulum membrane. phosphatidyl-N,N-dimethylethanolamine methyltransferase (1-16:0, 2-16:1), ER membrane (EC 2.1.1.17, 2.1.1.71), encoded by OPI3. PMID 22345606.
- H2O + phosphatidylcholine (1-16:0, 2-16:1) => H+ + palmitoleate + 1-acylglycerophosphocholine (16:0) in the endoplasmic reticulum membrane. PC phospholipase B (1-16:0, 2-16:1), ER membrane (EC 3.1.1.5), encoded by NTE1. PMID 22345606.
- H2O + 1-acylglycerophosphocholine (16:0) => H+ + palmitate + sn-glycero-3-phosphocholine in the endoplasmic reticulum membrane. LPC phospholipase B (16:0), ER membrane (EC 3.1.1.5), encoded by NTE1. PMID 22345606.
- S-adenosyl-L-methionine + phosphatidylethanolamine (1-16:1, 2-16:1) => H+ + S-adenosyl-L-homocysteine + phosphatidyl-N-methylethanolamine (1-16:1, 2-16:1) in the endoplasmic reticulum membrane. PE methyltransferase (1-16:1, 2-16:1), ER membrane (EC 2.1.1.17, 2.1.1.71), encoded by CHO2 or OPI3. PMID 22345606.
- S-adenosyl-L-methionine + phosphatidyl-N-methylethanolamine (1-16:1, 2-16:1) => H+ + S-adenosyl-L-homocysteine + phosphatidyl-N,N-dimethylethanolamine (1-16:1, 2-16:1) in the endoplasmic reticulum membrane. phosphatidyl-N-methylethanolamine methyltransferase (1-16:1, 2-16:1), ER membrane (EC 2.1.1.17, 2.1.1.71), encoded by OPI3. PMID 22345606.
- S-adenosyl-L-methionine + phosphatidyl-N,N-dimethylethanolamine (1-16:1, 2-16:1) => H+ + S-adenosyl-L-homocysteine + phosphatidylcholine (1-16:1, 2-16:1) in the endoplasmic reticulum membrane. phosphatidyl-N,N-dimethylethanolamine methyltransferase (1-16:1, 2-16:1), ER membrane (EC 2.1.1.17, 2.1.1.71), encoded by OPI3. PMID 22345606.
- H2O + phosphatidylcholine (1-16:1, 2-16:1) => H+ + palmitoleate + 1-acylglycerophosphocholine (16:1) in the endoplasmic reticulum membrane. PC phospholipase B (1-16:1, 2-16:1), ER membrane (EC 3.1.1.5), encoded by NTE1. PMID 22345606.
- H2O + 1-acylglycerophosphocholine (16:1) => H+ + palmitoleate + sn-glycero-3-phosphocholine in the endoplasmic reticulum membrane. LPC phospholipase B (16:1), ER membrane (EC 3.1.1.5), encoded by NTE1. PMID 22345606.
- S-adenosyl-L-methionine + phosphatidylethanolamine (1-18:0, 2-16:1) => H+ + S-adenosyl-L-homocysteine + phosphatidyl-N-methylethanolamine (1-18:0, 2-16:1) in the endoplasmic reticulum membrane. PE methyltransferase (1-18:0, 2-16:1), ER membrane (EC 2.1.1.17, 2.1.1.71), encoded by CHO2 or OPI3. PMID 22345606.
- S-adenosyl-L-methionine + phosphatidyl-N-methylethanolamine (1-18:0, 2-16:1) => H+ + S-adenosyl-L-homocysteine + phosphatidyl-N,N-dimethylethanolamine (1-18:0, 2-16:1) in the endoplasmic reticulum membrane. phosphatidyl-N-methylethanolamine methyltransferase (1-18:0, 2-16:1), ER membrane (EC 2.1.1.17, 2.1.1.71), encoded by OPI3. PMID 22345606.
- S-adenosyl-L-methionine + phosphatidyl-N,N-dimethylethanolamine (1-18:0, 2-16:1) => H+ + S-adenosyl-L-homocysteine + phosphatidylcholine (1-18:0, 2-16:1) in the endoplasmic reticulum membrane. phosphatidyl-N,N-dimethylethanolamine methyltransferase (1-18:0, 2-16:1), ER membrane (EC 2.1.1.17, 2.1.1.71), encoded by OPI3. PMID 22345606.
- H2O + phosphatidylcholine (1-18:0, 2-16:1) => H+ + palmitoleate + 1-acylglycerophosphocholine (18:0) in the endoplasmic reticulum membrane. PC phospholipase B (1-18:0, 2-16:1), ER membrane (EC 3.1.1.5), encoded by NTE1. PMID 22345606.
- H2O + 1-acylglycerophosphocholine (18:0) => H+ + stearate + sn-glycero-3-phosphocholine in the endoplasmic reticulum membrane. LPC phospholipase B (18:0), ER membrane (EC 3.1.1.5), encoded by NTE1. PMID 22345606.
- S-adenosyl-L-methionine + phosphatidylethanolamine (1-18:1, 2-16:1) => H+ + S-adenosyl-L-homocysteine + phosphatidyl-N-methylethanolamine (1-18:1, 2-16:1) in the endoplasmic reticulum membrane. PE methyltransferase (1-18:1, 2-16:1), ER membrane (EC 2.1.1.17, 2.1.1.71), encoded by CHO2 or OPI3. PMID 22345606.
- S-adenosyl-L-methionine + phosphatidyl-N-methylethanolamine (1-18:1, 2-16:1) => H+ + S-adenosyl-L-homocysteine + phosphatidyl-N,N-dimethylethanolamine (1-18:1, 2-16:1) in the endoplasmic reticulum membrane. phosphatidyl-N-methylethanolamine methyltransferase (1-18:1, 2-16:1), ER membrane (EC 2.1.1.17, 2.1.1.71), encoded by OPI3. PMID 22345606.
- S-adenosyl-L-methionine + phosphatidyl-N,N-dimethylethanolamine (1-18:1, 2-16:1) => H+ + S-adenosyl-L-homocysteine + phosphatidylcholine (1-18:1, 2-16:1) in the endoplasmic reticulum membrane. phosphatidyl-N,N-dimethylethanolamine methyltransferase (1-18:1, 2-16:1), ER membrane (EC 2.1.1.17, 2.1.1.71), encoded by OPI3. PMID 22345606.
- H2O + phosphatidylcholine (1-18:1, 2-16:1) => H+ + palmitoleate + 1-acylglycerophosphocholine (18:1) in the endoplasmic reticulum membrane. PC phospholipase B (1-18:1, 2-16:1), ER membrane (EC 3.1.1.5), encoded by NTE1. PMID 22345606.
- H2O + 1-acylglycerophosphocholine (18:1) => H+ + oleate + sn-glycero-3-phosphocholine in the endoplasmic reticulum membrane. LPC phospholipase B (18:1), ER membrane (EC 3.1.1.5), encoded by NTE1. PMID 22345606.
- S-adenosyl-L-methionine + phosphatidylethanolamine (1-16:0, 2-18:1) => H+ + S-adenosyl-L-homocysteine + phosphatidyl-N-methylethanolamine (1-16:0, 2-18:1) in the endoplasmic reticulum membrane. PE methyltransferase (1-16:0, 2-18:1), ER membrane (EC 2.1.1.17, 2.1.1.71), encoded by CHO2 or OPI3. PMID 22345606.
- S-adenosyl-L-methionine + phosphatidyl-N-methylethanolamine (1-16:0, 2-18:1) => H+ + S-adenosyl-L-homocysteine + phosphatidyl-N,N-dimethylethanolamine (1-16:0, 2-18:1) in the endoplasmic reticulum membrane. phosphatidyl-N-methylethanolamine methyltransferase (1-16:0, 2-18:1), ER membrane (EC 2.1.1.17, 2.1.1.71), encoded by OPI3. PMID 22345606.
- S-adenosyl-L-methionine + phosphatidyl-N,N-dimethylethanolamine (1-16:0, 2-18:1) => H+ + S-adenosyl-L-homocysteine + phosphatidylcholine (1-16:0, 2-18:1) in the endoplasmic reticulum membrane. phosphatidyl-N,N-dimethylethanolamine methyltransferase (1-16:0, 2-18:1), ER membrane (EC 2.1.1.17, 2.1.1.71), encoded by OPI3. PMID 22345606.
- H2O + phosphatidylcholine (1-16:0, 2-18:1) => H+ + oleate + 1-acylglycerophosphocholine (16:0) in the endoplasmic reticulum membrane. PC phospholipase B (1-16:0, 2-18:1), ER membrane (EC 3.1.1.5), encoded by NTE1. PMID 22345606.
- S-adenosyl-L-methionine + phosphatidylethanolamine (1-16:1, 2-18:1) => H+ + S-adenosyl-L-homocysteine + phosphatidyl-N-methylethanolamine (1-16:1, 2-18:1) in the endoplasmic reticulum membrane. PE methyltransferase (1-16:1, 2-18:1), ER membrane (EC 2.1.1.17, 2.1.1.71), encoded by CHO2 or OPI3. PMID 22345606.
- S-adenosyl-L-methionine + phosphatidyl-N-methylethanolamine (1-16:1, 2-18:1) => H+ + S-adenosyl-L-homocysteine + phosphatidyl-N,N-dimethylethanolamine (1-16:1, 2-18:1) in the endoplasmic reticulum membrane. phosphatidyl-N-methylethanolamine methyltransferase (1-16:1, 2-18:1), ER membrane (EC 2.1.1.17, 2.1.1.71), encoded by OPI3. PMID 22345606.
- S-adenosyl-L-methionine + phosphatidyl-N,N-dimethylethanolamine (1-16:1, 2-18:1) => H+ + S-adenosyl-L-homocysteine + phosphatidylcholine (1-16:1, 2-18:1) in the endoplasmic reticulum membrane. phosphatidyl-N,N-dimethylethanolamine methyltransferase (1-16:1, 2-18:1), ER membrane (EC 2.1.1.17, 2.1.1.71), encoded by OPI3. PMID 22345606.
- H2O + phosphatidylcholine (1-16:1, 2-18:1) => H+ + oleate + 1-acylglycerophosphocholine (16:1) in the endoplasmic reticulum membrane. PC phospholipase B (1-16:1, 2-18:1), ER membrane (EC 3.1.1.5), encoded by NTE1. PMID 22345606.
- S-adenosyl-L-methionine + phosphatidylethanolamine (1-18:0, 2-18:1) => H+ + S-adenosyl-L-homocysteine + phosphatidyl-N-methylethanolamine (1-18:0, 2-18:1) in the endoplasmic reticulum membrane. PE methyltransferase (1-18:0, 2-18:1), ER membrane (EC 2.1.1.17, 2.1.1.71), encoded by CHO2 or OPI3. PMID 22345606.
- S-adenosyl-L-methionine + phosphatidyl-N-methylethanolamine (1-18:0, 2-18:1) => H+ + S-adenosyl-L-homocysteine + phosphatidyl-N,N-dimethylethanolamine (1-18:0, 2-18:1) in the endoplasmic reticulum membrane. phosphatidyl-N-methylethanolamine methyltransferase (1-18:0, 2-18:1), ER membrane (EC 2.1.1.17, 2.1.1.71), encoded by OPI3. PMID 22345606.
- S-adenosyl-L-methionine + phosphatidyl-N,N-dimethylethanolamine (1-18:0, 2-18:1) => H+ + S-adenosyl-L-homocysteine + phosphatidylcholine (1-18:0, 2-18:1) in the endoplasmic reticulum membrane. phosphatidyl-N,N-dimethylethanolamine methyltransferase (1-18:0, 2-18:1), ER membrane (EC 2.1.1.17, 2.1.1.71), encoded by OPI3. PMID 22345606.
- H2O + phosphatidylcholine (1-18:0, 2-18:1) => H+ + oleate + 1-acylglycerophosphocholine (18:0) in the endoplasmic reticulum membrane. PC phospholipase B (1-18:0, 2-18:1), ER membrane (EC 3.1.1.5), encoded by NTE1. PMID 22345606.
- S-adenosyl-L-methionine + phosphatidylethanolamine (1-18:1, 2-18:1) => H+ + S-adenosyl-L-homocysteine + phosphatidyl-N-methylethanolamine (1-18:1, 2-18:1) in the endoplasmic reticulum membrane. PE methyltransferase (1-18:1, 2-18:1), ER membrane (EC 2.1.1.17, 2.1.1.71), encoded by CHO2 or OPI3. PMID 22345606.
- S-adenosyl-L-methionine + phosphatidyl-N-methylethanolamine (1-18:1, 2-18:1) => H+ + S-adenosyl-L-homocysteine + phosphatidyl-N,N-dimethylethanolamine (1-18:1, 2-18:1) in the endoplasmic reticulum membrane. phosphatidyl-N-methylethanolamine methyltransferase (1-18:1, 2-18:1), ER membrane (EC 2.1.1.17, 2.1.1.71), encoded by OPI3. PMID 22345606.
- S-adenosyl-L-methionine + phosphatidyl-N,N-dimethylethanolamine (1-18:1, 2-18:1) => H+ + S-adenosyl-L-homocysteine + phosphatidylcholine (1-18:1, 2-18:1) in the endoplasmic reticulum membrane. phosphatidyl-N,N-dimethylethanolamine methyltransferase (1-18:1, 2-18:1), ER membrane (EC 2.1.1.17, 2.1.1.71), encoded by OPI3. PMID 22345606.
- H2O + phosphatidylcholine (1-18:1, 2-18:1) => H+ + oleate + 1-acylglycerophosphocholine (18:1) in the endoplasmic reticulum membrane. PC phospholipase B (1-18:1, 2-18:1), ER membrane (EC 3.1.1.5), encoded by NTE1. PMID 22345606.
- H+ + diglyceride (1-16:0, 2-16:1) + CTP => phosphatidate (1-16:0, 2-16:1) + CDP in the endoplasmic reticulum membrane. DAG kinase (1-16:0, 2-16:1), ER membrane (EC 2.7.1.174), encoded by DGK1. PMID 22345606. model.S(1281,1204) curated (PR #222)
- H+ + phosphatidate (1-16:0, 2-16:1) + CTP <=> diphosphate + CDP-diacylglycerol (1-16:0, 2-16:1) in the endoplasmic reticulum membrane. CDP-diacylglycerol synthase (1-16:0, 2-16:1), ER membrane (EC 2.7.7.41), encoded by CDS1. PMID 22345606.
- CDP-diacylglycerol (1-16:0, 2-16:1) + L-serine => 2 H+ + CMP + phosphatidyl-L-serine (1-16:0, 2-16:1) in the endoplasmic reticulum membrane. PS synthase (1-16:0, 2-16:1), ER membrane (EC 2.7.8.8), encoded by CHO1. PMID 22345606. model.S(1281,1138) curated (PR #222)
- H+ + diglyceride (1-16:1, 2-16:1) + CTP => phosphatidate (1-16:1, 2-16:1) + CDP in the endoplasmic reticulum membrane. DAG kinase (1-16:1, 2-16:1), ER membrane (EC 2.7.1.174), encoded by DGK1. PMID 22345606. model.S(1281,1205) curated (PR #222)
- H+ + phosphatidate (1-16:1, 2-16:1) + CTP <=> diphosphate + CDP-diacylglycerol (1-16:1, 2-16:1) in the endoplasmic reticulum membrane. CDP-diacylglycerol synthase (1-16:1, 2-16:1), ER membrane (EC 2.7.7.41), encoded by CDS1. PMID 22345606.
- CDP-diacylglycerol (1-16:1, 2-16:1) + L-serine => 2 H+ + CMP + phosphatidyl-L-serine (1-16:1, 2-16:1) in the endoplasmic reticulum membrane. PS synthase (1-16:1, 2-16:1), ER membrane (EC 2.7.8.8), encoded by CHO1. PMID 22345606. model.S(1281,1139) curated (PR #222)
- H+ + diglyceride (1-18:0, 2-16:1) + CTP => phosphatidate (1-18:0, 2-16:1) + CDP in the endoplasmic reticulum membrane. DAG kinase (1-18:0, 2-16:1), ER membrane (EC 2.7.1.174), encoded by DGK1. PMID 22345606. model.S(1281,1206) curated (PR #222)
- H+ + phosphatidate (1-18:0, 2-16:1) + CTP <=> diphosphate + CDP-diacylglycerol (1-18:0, 2-16:1) in the endoplasmic reticulum membrane. CDP-diacylglycerol synthase (1-18:0, 2-16:1), ER membrane (EC 2.7.7.41), encoded by CDS1. PMID 22345606.
- CDP-diacylglycerol (1-18:0, 2-16:1) + L-serine => 2 H+ + CMP + phosphatidyl-L-serine (1-18:0, 2-16:1) in the endoplasmic reticulum membrane. PS synthase (1-18:0, 2-16:1), ER membrane (EC 2.7.8.8), encoded by CHO1. PMID 22345606. model.S(1281,1140) curated (PR #222)
- H+ + diglyceride (1-18:1, 2-16:1) + CTP => phosphatidate (1-18:1, 2-16:1) + CDP in the endoplasmic reticulum membrane. DAG kinase (1-18:1, 2-16:1), ER membrane (EC 2.7.1.174), encoded by DGK1. PMID 22345606. model.S(1281,1207) curated (PR #222)
- H+ + diglyceride (1-16:0, 2-18:1) + CTP => phosphatidate (1-16:0, 2-18:1) + CDP in the endoplasmic reticulum membrane. DAG kinase (1-16:0, 2-18:1), ER membrane (EC 2.7.1.174), encoded by DGK1. PMID 22345606. model.S(1281,1208) curated (PR #222)
- H+ + phosphatidate (1-16:0, 2-18:1) + CTP <=> diphosphate + CDP-diacylglycerol (1-16:0, 2-18:1) in the endoplasmic reticulum membrane. CDP-diacylglycerol synthase (1-16:0, 2-18:1), ER membrane (EC 2.7.7.41), encoded by CDS1. PMID 22345606.
- CDP-diacylglycerol (1-16:0, 2-18:1) + L-serine => 2 H+ + CMP + phosphatidyl-L-serine (1-16:0, 2-18:1) in the endoplasmic reticulum membrane. PS synthase (1-16:0, 2-18:1), ER membrane (EC 2.7.8.8), encoded by CHO1. PMID 22345606. model.S(1281,1142) curated (PR #222)
- H+ + diglyceride (1-16:1, 2-18:1) + CTP => phosphatidate (1-16:1, 2-18:1) + CDP in the endoplasmic reticulum membrane. DAG kinase (1-16:1, 2-18:1), ER membrane (EC 2.7.1.174), encoded by DGK1. PMID 22345606. model.S(1281,1209) curated (PR #222)
- H+ + phosphatidate (1-16:1, 2-18:1) + CTP <=> diphosphate + CDP-diacylglycerol (1-16:1, 2-18:1) in the endoplasmic reticulum membrane. CDP-diacylglycerol synthase (1-16:1, 2-18:1), ER membrane (EC 2.7.7.41), encoded by CDS1. PMID 22345606.
- CDP-diacylglycerol (1-16:1, 2-18:1) + L-serine => 2 H+ + CMP + phosphatidyl-L-serine (1-16:1, 2-18:1) in the endoplasmic reticulum membrane. PS synthase (1-16:1, 2-18:1), ER membrane (EC 2.7.8.8), encoded by CHO1. PMID 22345606. model.S(1281,1143) curated (PR #222)
- H+ + diglyceride (1-18:0, 2-18:1) + CTP => phosphatidate (1-18:0, 2-18:1) + CDP in the endoplasmic reticulum membrane. DAG kinase (1-18:0, 2-18:1), ER membrane (EC 2.7.1.174), encoded by DGK1. PMID 22345606. model.S(1281,1210) curated (PR #222)
- H+ + phosphatidate (1-18:0, 2-18:1) + CTP <=> diphosphate + CDP-diacylglycerol (1-18:0, 2-18:1) in the endoplasmic reticulum membrane. CDP-diacylglycerol synthase (1-18:0, 2-18:1), ER membrane (EC 2.7.7.41), encoded by CDS1. PMID 22345606.
- CDP-diacylglycerol (1-18:0, 2-18:1) + L-serine => 2 H+ + CMP + phosphatidyl-L-serine (1-18:0, 2-18:1) in the endoplasmic reticulum membrane. PS synthase (1-18:0, 2-18:1), ER membrane (EC 2.7.8.8), encoded by CHO1. PMID 22345606. model.S(1281,1144) curated (PR #222)
- H+ + diglyceride (1-18:1, 2-18:1) + CTP => phosphatidate (1-18:1, 2-18:1) + CDP in the endoplasmic reticulum membrane. DAG kinase (1-18:1, 2-18:1), ER membrane (EC 2.7.1.174), encoded by DGK1. PMID 22345606. model.S(1281,1211) curated (PR #222)
- 3-(3-sn-phosphatidyl)-sn-glycerol 1-phosphate (1-16:0, 2-16:1) + H2O => 2 H+ + phosphatidylglycerol (1-16:0, 2-16:1) + phosphate in the mitochondrial membrane. PGP phosphatase (1-16:0, 2-16:1), mitochondrial membrane (EC 3.1.3.27), encoded by GEP4. PMID 22345606. model.S(1588,1234) curated (PR #222)
- H2O + phosphatidylglycerol (1-16:0, 2-16:1) => 2 H+ + glycerol 3-phosphate + diglyceride (1-16:0, 2-16:1) in the mitochondrial membrane. PG phospholipase C (1-16:0, 2-16:1), mitochondrial membrane (EC 3.1.4.-), encoded by PGC1. PMID 22345606. model.S(1588,1772) curated (PR #222)
- 3-(3-sn-phosphatidyl)-sn-glycerol 1-phosphate (1-16:1, 2-16:1) + H2O => 2 H+ + phosphate + phosphatidylglycerol (1-16:1, 2-16:1) in the mitochondrial membrane. PGP phosphatase (1-16:1, 2-16:1), mitochondrial membrane (EC 3.1.3.27), encoded by GEP4. PMID 22345606. model.S(1588,1235) curated (PR #222)
- H2O + phosphatidylglycerol (1-16:1, 2-16:1) => 2 H+ + glycerol 3-phosphate + diglyceride (1-16:1, 2-16:1) in the mitochondrial membrane. PG phospholipase C (1-16:1, 2-16:1), mitochondrial membrane (EC 3.1.4.-), encoded by PGC1. PMID 22345606. model.S(1588,1773) curated (PR #222)
- 3-(3-sn-phosphatidyl)-sn-glycerol 1-phosphate (1-18:0, 2-16:1) + H2O => 2 H+ + phosphate + phosphatidylglycerol (1-18:0, 2-16:1) in the mitochondrial membrane. PGP phosphatase (1-18:0, 2-16:1), mitochondrial membrane (EC 3.1.3.27), encoded by GEP4. PMID 22345606. model.S(1588,1236) curated (PR #222)
- H2O + phosphatidylglycerol (1-18:0, 2-16:1) => 2 H+ + glycerol 3-phosphate + diglyceride (1-18:0, 2-16:1) in the mitochondrial membrane. PG phospholipase C (1-18:0, 2-16:1), mitochondrial membrane (EC 3.1.4.-), encoded by PGC1. PMID 22345606. model.S(1588,1774) curated (PR #222)
- 3-(3-sn-phosphatidyl)-sn-glycerol 1-phosphate (1-18:1, 2-16:1) + H2O => 2 H+ + phosphate + phosphatidylglycerol (1-18:1, 2-16:1) in the mitochondrial membrane. PGP phosphatase (1-18:1, 2-16:1), mitochondrial membrane (EC 3.1.3.27), encoded by GEP4. PMID 22345606. model.S(1588,1237) curated (PR #222)
- H2O + phosphatidylglycerol (1-18:1, 2-16:1) => 2 H+ + glycerol 3-phosphate + diglyceride (1-18:1, 2-16:1) in the mitochondrial membrane. PG phospholipase C (1-18:1, 2-16:1), mitochondrial membrane (EC 3.1.4.-), encoded by PGC1. PMID 22345606. model.S(1588,1775) curated (PR #222)
- 3-(3-sn-phosphatidyl)-sn-glycerol 1-phosphate (1-16:0, 2-18:1) + H2O => 2 H+ + phosphate + phosphatidylglycerol (1-16:0, 2-18:1) in the mitochondrial membrane. PGP phosphatase (1-16:0, 2-18:1), mitochondrial membrane (EC 3.1.3.27), encoded by GEP4. PMID 22345606. model.S(1588,1238) curated (PR #222)
- H2O + phosphatidylglycerol (1-16:0, 2-18:1) => 2 H+ + glycerol 3-phosphate + diglyceride (1-16:0, 2-18:1) in the mitochondrial membrane. PG phospholipase C (1-16:0, 2-18:1), mitochondrial membrane (EC 3.1.4.-), encoded by PGC1. PMID 22345606. model.S(1588,1776) curated (PR #222)
- 3-(3-sn-phosphatidyl)-sn-glycerol 1-phosphate (1-16:1, 2-18:1) + H2O => 2 H+ + phosphate + phosphatidylglycerol (1-16:1, 2-18:1) in the mitochondrial membrane. PGP phosphatase (1-16:1, 2-18:1), mitochondrial membrane (EC 3.1.3.27), encoded by GEP4. PMID 22345606. model.S(1588,1239) curated (PR #222)
- H2O + phosphatidylglycerol (1-16:1, 2-18:1) => 2 H+ + glycerol 3-phosphate + diglyceride (1-16:1, 2-18:1) in the mitochondrial membrane. PG phospholipase C (1-16:1, 2-18:1), mitochondrial membrane (EC 3.1.4.-), encoded by PGC1. PMID 22345606. model.S(1588,1777) curated (PR #222)
- H2O + cardiolipin (1-16:0, 2-16:1, 3-16:0, 4-16:1) => H+ + monolysocardiolipin (2-16:1, 3-16:0, 4-16:1) + palmitate in the mitochondrial membrane. CL (1-16:0, 2-16:1, 3-16:0, 4-16:1) phospholipase (1-position), mitochondrial membrane (EC 3.5.1.-), encoded by CLD1. PMID 22345606.
- H2O + cardiolipin (1-16:0, 2-16:1, 3-16:1, 4-16:1) => H+ + palmitate + monolysocardiolipin (2-16:1, 3-16:1, 4-16:1) in the mitochondrial membrane. CL (1-16:0, 2-16:1, 3-16:1, 4-16:1) phospholipase (1-position), mitochondrial membrane (EC 3.5.1.-), encoded by CLD1. PMID 22345606.
- H2O + cardiolipin (1-16:0, 2-16:1, 3-18:0, 4-16:1) => H+ + palmitate + monolysocardiolipin (2-16:1, 3-18:0, 4-16:1) in the mitochondrial membrane. CL (1-16:0, 2-16:1, 3-18:0, 4-16:1) phospholipase (1-position), mitochondrial membrane (EC 3.5.1.-), encoded by CLD1. PMID 22345606.
- H2O + cardiolipin (1-16:0, 2-16:1, 3-18:1, 4-16:1) => H+ + palmitate + monolysocardiolipin (2-16:1, 3-18:1, 4-16:1) in the mitochondrial membrane. CL (1-16:0, 2-16:1, 3-18:1, 4-16:1) phospholipase (1-position), mitochondrial membrane (EC 3.5.1.-), encoded by CLD1. PMID 22345606.
- H2O + cardiolipin (1-16:0, 2-16:1, 3-16:0, 4-18:1) => H+ + palmitate + monolysocardiolipin (2-16:1, 3-16:0, 4-18:1) in the mitochondrial membrane. CL (1-16:0, 2-16:1, 3-16:0, 4-18:1) phospholipase (1-position), mitochondrial membrane (EC 3.5.1.-), encoded by CLD1. PMID 22345606.
- H2O + cardiolipin (1-16:0, 2-16:1, 3-16:1, 4-18:1) => H+ + palmitate + monolysocardiolipin (2-16:1, 3-16:1, 4-18:1) in the mitochondrial membrane. CL (1-16:0, 2-16:1, 3-16:1, 4-18:1) phospholipase (1-position), mitochondrial membrane (EC 3.5.1.-), encoded by CLD1. PMID 22345606.
- H2O + cardiolipin (1-18:0, 2-16:1, 3-16:0, 4-16:1) => H+ + monolysocardiolipin (2-16:1, 3-16:0, 4-16:1) + stearate in the mitochondrial membrane. CL (1-18:0, 2-16:1, 3-16:0, 4-16:1) phospholipase (1-position), mitochondrial membrane (EC 3.5.1.-), encoded by CLD1. PMID 22345606.
- H2O + cardiolipin (1-18:0, 2-16:1, 3-16:1, 4-16:1) => H+ + monolysocardiolipin (2-16:1, 3-16:1, 4-16:1) + stearate in the mitochondrial membrane. CL (1-18:0, 2-16:1, 3-16:1, 4-16:1) phospholipase (1-position), mitochondrial membrane (EC 3.5.1.-), encoded by CLD1. PMID 22345606.
- H2O + cardiolipin (1-18:0, 2-16:1, 3-18:0, 4-16:1) => H+ + monolysocardiolipin (2-16:1, 3-18:0, 4-16:1) + stearate in the mitochondrial membrane. CL (1-18:0, 2-16:1, 3-18:0, 4-16:1) phospholipase (1-position), mitochondrial membrane (EC 3.5.1.-), encoded by CLD1. PMID 22345606.
- H2O + cardiolipin (1-18:0, 2-16:1, 3-18:1, 4-16:1) => H+ + monolysocardiolipin (2-16:1, 3-18:1, 4-16:1) + stearate in the mitochondrial membrane. CL (1-18:0, 2-16:1, 3-18:1, 4-16:1) phospholipase (1-position), mitochondrial membrane (EC 3.5.1.-), encoded by CLD1. PMID 22345606.
- H2O + cardiolipin (1-18:0, 2-16:1, 3-16:0, 4-18:1) => H+ + monolysocardiolipin (2-16:1, 3-16:0, 4-18:1) + stearate in the mitochondrial membrane. CL (1-18:0, 2-16:1, 3-16:0, 4-18:1) phospholipase (1-position), mitochondrial membrane (EC 3.5.1.-), encoded by CLD1. PMID 22345606.
- H2O + cardiolipin (1-18:0, 2-16:1, 3-16:1, 4-18:1) => H+ + monolysocardiolipin (2-16:1, 3-16:1, 4-18:1) + stearate in the mitochondrial membrane. CL (1-18:0, 2-16:1, 3-16:1, 4-18:1) phospholipase (1-position), mitochondrial membrane (EC 3.5.1.-), encoded by CLD1. PMID 22345606.
- H2O + cardiolipin (1-16:0, 2-18:1, 3-16:0, 4-16:1) => H+ + palmitate + monolysocardiolipin (2-18:1, 3-16:0, 4-16:1) in the mitochondrial membrane. CL (1-16:0, 2-18:1, 3-16:0, 4-16:1) phospholipase (1-position), mitochondrial membrane (EC 3.5.1.-), encoded by CLD1. PMID 22345606.
- H2O + cardiolipin (1-16:0, 2-18:1, 3-16:1, 4-16:1) => H+ + palmitate + monolysocardiolipin (2-18:1, 3-16:1, 4-16:1) in the mitochondrial membrane. CL (1-16:0, 2-18:1, 3-16:1, 4-16:1) phospholipase (1-position), mitochondrial membrane (EC 3.5.1.-), encoded by CLD1. PMID 22345606.
- H2O + cardiolipin (1-16:0, 2-18:1, 3-18:0, 4-16:1) => H+ + palmitate + monolysocardiolipin (2-18:1, 3-18:0, 4-16:1) in the mitochondrial membrane. CL (1-16:0, 2-18:1, 3-18:0, 4-16:1) phospholipase (1-position), mitochondrial membrane (EC 3.5.1.-), encoded by CLD1. PMID 22345606.
- H2O + cardiolipin (1-16:0, 2-18:1, 3-18:1, 4-16:1) => H+ + palmitate + monolysocardiolipin (2-18:1, 3-18:1, 4-16:1) in the mitochondrial membrane. CL (1-16:0, 2-18:1, 3-18:1, 4-16:1) phospholipase (1-position), mitochondrial membrane (EC 3.5.1.-), encoded by CLD1. PMID 22345606.
- H2O + cardiolipin (1-16:0, 2-18:1, 3-16:0, 4-18:1) => H+ + palmitate + monolysocardiolipin (2-18:1, 3-16:0, 4-18:1) in the mitochondrial membrane. CL (1-16:0, 2-18:1, 3-16:0, 4-18:1) phospholipase (1-position), mitochondrial membrane (EC 3.5.1.-), encoded by CLD1. PMID 22345606.
- H2O + cardiolipin (1-16:0, 2-18:1, 3-16:1, 4-18:1) => H+ + palmitate + monolysocardiolipin (2-18:1, 3-16:1, 4-18:1) in the mitochondrial membrane. CL (1-16:0, 2-18:1, 3-16:1, 4-18:1) phospholipase (1-position), mitochondrial membrane (EC 3.5.1.-), encoded by CLD1. PMID 22345606.
- H2O + cardiolipin (1-16:0, 2-16:1, 3-16:0, 4-16:1) => H+ + palmitate + monolysocardiolipin (1-16:0, 2-16:1, 4-16:1) in the mitochondrial membrane. CL (1-16:0, 2-16:1, 3-16:0, 4-16:1) phospholipase (3-position), mitochondrial membrane (EC 3.5.1.-), encoded by CLD1. PMID 22345606.
- H2O + cardiolipin (1-16:0, 2-16:1, 3-18:0, 4-16:1) => H+ + stearate + monolysocardiolipin (1-16:0, 2-16:1, 4-16:1) in the mitochondrial membrane. CL (1-16:0, 2-16:1, 3-18:0, 4-16:1) phospholipase (3-position), mitochondrial membrane (EC 3.5.1.-), encoded by CLD1. PMID 22345606.
- H2O + cardiolipin (1-16:0, 2-16:1, 3-16:0, 4-18:1) => H+ + palmitate + monolysocardiolipin (1-16:0, 2-16:1, 4-18:1) in the mitochondrial membrane. CL (1-16:0, 2-16:1, 3-16:0, 4-18:1) phospholipase (3-position), mitochondrial membrane (EC 3.5.1.-), encoded by CLD1. PMID 22345606.
- H2O + cardiolipin (1-16:1, 2-16:1, 3-16:0, 4-16:1) => H+ + palmitate + monolysocardiolipin (1-16:1, 2-16:1, 4-16:1) in the mitochondrial membrane. CL (1-16:1, 2-16:1, 3-16:0, 4-16:1) phospholipase (3-position), mitochondrial membrane (EC 3.5.1.-), encoded by CLD1. PMID 22345606.
- H2O + cardiolipin (1-16:1, 2-16:1, 3-18:0, 4-16:1) => H+ + stearate + monolysocardiolipin (1-16:1, 2-16:1, 4-16:1) in the mitochondrial membrane. CL (1-16:1, 2-16:1, 3-18:0, 4-16:1) phospholipase (3-position), mitochondrial membrane (EC 3.5.1.-), encoded by CLD1. PMID 22345606.
- H2O + cardiolipin (1-16:1, 2-16:1, 3-16:0, 4-18:1) => H+ + palmitate + monolysocardiolipin (1-16:1, 2-16:1, 4-18:1) in the mitochondrial membrane. CL (1-16:1, 2-16:1, 3-16:0, 4-18:1) phospholipase (3-position), mitochondrial membrane (EC 3.5.1.-), encoded by CLD1. PMID 22345606.
- H2O + cardiolipin (1-18:0, 2-16:1, 3-16:0, 4-16:1) => H+ + palmitate + monolysocardiolipin (1-18:0, 2-16:1, 4-16:1) in the mitochondrial membrane. CL (1-18:0, 2-16:1, 3-16:0, 4-16:1) phospholipase (3-position), mitochondrial membrane (EC 3.5.1.-), encoded by CLD1. PMID 22345606.
- H2O + cardiolipin (1-18:0, 2-16:1, 3-18:0, 4-16:1) => H+ + stearate + monolysocardiolipin (1-18:0, 2-16:1, 4-16:1) in the mitochondrial membrane. CL (1-18:0, 2-16:1, 3-18:0, 4-16:1) phospholipase (3-position), mitochondrial membrane (EC 3.5.1.-), encoded by CLD1. PMID 22345606.
- H2O + cardiolipin (1-18:0, 2-16:1, 3-16:0, 4-18:1) => H+ + palmitate + monolysocardiolipin (1-18:0, 2-16:1, 4-18:1) in the mitochondrial membrane. CL (1-18:0, 2-16:1, 3-16:0, 4-18:1) phospholipase (3-position), mitochondrial membrane (EC 3.5.1.-), encoded by CLD1. PMID 22345606.
- H2O + cardiolipin (1-18:1, 2-16:1, 3-16:0, 4-16:1) => H+ + palmitate + monolysocardiolipin (1-18:1, 2-16:1, 4-16:1) in the mitochondrial membrane. CL (1-18:1, 2-16:1, 3-16:0, 4-16:1) phospholipase (3-position), mitochondrial membrane (EC 3.5.1.-), encoded by CLD1. PMID 22345606.
- H2O + cardiolipin (1-18:1, 2-16:1, 3-18:0, 4-16:1) => H+ + stearate + monolysocardiolipin (1-18:1, 2-16:1, 4-16:1) in the mitochondrial membrane. CL (1-18:1, 2-16:1, 3-18:0, 4-16:1) phospholipase (3-position), mitochondrial membrane (EC 3.5.1.-), encoded by CLD1. PMID 22345606.
- H2O + cardiolipin (1-18:1, 2-16:1, 3-16:0, 4-18:1) => H+ + palmitate + monolysocardiolipin (1-18:1, 2-16:1, 4-18:1) in the mitochondrial membrane. CL (1-18:1, 2-16:1, 3-16:0, 4-18:1) phospholipase (3-position), mitochondrial membrane (EC 3.5.1.-), encoded by CLD1. PMID 22345606.
- H2O + cardiolipin (1-16:0, 2-18:1, 3-16:0, 4-16:1) => H+ + palmitate + monolysocardiolipin (1-16:0, 2-18:1, 4-16:1) in the mitochondrial membrane. CL (1-16:0, 2-18:1, 3-16:0, 4-16:1) phospholipase (3-position), mitochondrial membrane (EC 3.5.1.-), encoded by CLD1. PMID 22345606.
- H2O + cardiolipin (1-16:0, 2-18:1, 3-18:0, 4-16:1) => H+ + stearate + monolysocardiolipin (1-16:0, 2-18:1, 4-16:1) in the mitochondrial membrane. CL (1-16:0, 2-18:1, 3-18:0, 4-16:1) phospholipase (3-position), mitochondrial membrane (EC 3.5.1.-), encoded by CLD1. PMID 22345606.
- H2O + cardiolipin (1-16:0, 2-18:1, 3-16:0, 4-18:1) => H+ + palmitate + monolysocardiolipin (1-16:0, 2-18:1, 4-18:1) in the mitochondrial membrane. CL (1-16:0, 2-18:1, 3-16:0, 4-18:1) phospholipase (3-position), mitochondrial membrane (EC 3.5.1.-), encoded by CLD1. PMID 22345606.
- H2O + cardiolipin (1-16:1, 2-18:1, 3-16:0, 4-16:1) => H+ + palmitate + monolysocardiolipin (1-16:1, 2-18:1, 4-16:1) in the mitochondrial membrane. CL (1-16:1, 2-18:1, 3-16:0, 4-16:1) phospholipase (3-position), mitochondrial membrane (EC 3.5.1.-), encoded by CLD1. PMID 22345606.
- H2O + cardiolipin (1-16:1, 2-18:1, 3-18:0, 4-16:1) => H+ + stearate + monolysocardiolipin (1-16:1, 2-18:1, 4-16:1) in the mitochondrial membrane. CL (1-16:1, 2-18:1, 3-18:0, 4-16:1) phospholipase (3-position), mitochondrial membrane (EC 3.5.1.-), encoded by CLD1. PMID 22345606.
- H2O + cardiolipin (1-16:1, 2-18:1, 3-16:0, 4-18:1) => H+ + palmitate + monolysocardiolipin (1-16:1, 2-18:1, 4-18:1) in the mitochondrial membrane. CL (1-16:1, 2-18:1, 3-16:0, 4-18:1) phospholipase (3-position), mitochondrial membrane (EC 3.5.1.-), encoded by CLD1. PMID 22345606.
- 1-acylglycerophosphocholine (16:0) + palmitoleoyl-CoA(4-) => phosphatidylcholine (1-16:0, 2-16:1) + CoA in the mitochondrial membrane. lysoPC acyltransferase (1-16:0, 2-16:1), mitochondrial membrane, no gene assigned.
- 1-acylglycerophosphocholine (16:0) + oleoyl-CoA => phosphatidylcholine (1-16:0, 2-18:1) + CoA in the mitochondrial membrane. lysoPC acyltransferase (1-16:0, 2-18:1), mitochondrial membrane, no gene assigned.
- 1-acylglycerophosphocholine (16:1) + palmitoleoyl-CoA(4-) => phosphatidylcholine (1-16:1, 2-16:1) + CoA in the mitochondrial membrane. lysoPC acyltransferase (1-16:1, 2-16:1), mitochondrial membrane, no gene assigned.
- 1-acylglycerophosphocholine (16:1) + oleoyl-CoA => phosphatidylcholine (1-16:1, 2-18:1) + CoA in the mitochondrial membrane. lysoPC acyltransferase (1-16:1, 2-18:1), mitochondrial membrane, no gene assigned.
- 1-acylglycerophosphocholine (18:0) + palmitoleoyl-CoA(4-) => phosphatidylcholine (1-18:0, 2-16:1) + CoA in the mitochondrial membrane. lysoPC acyltransferase (1-18:0, 2-16:1), mitochondrial membrane, no gene assigned.
- 1-acylglycerophosphocholine (18:0) + oleoyl-CoA => phosphatidylcholine (1-18:0, 2-18:1) + CoA in the mitochondrial membrane. lysoPC acyltransferase (1-18:0, 2-18:1), mitochondrial membrane, no gene assigned.
- 1-acylglycerophosphocholine (18:1) + palmitoleoyl-CoA(4-) => phosphatidylcholine (1-18:1, 2-16:1) + CoA in the mitochondrial membrane. lysoPC acyltransferase (1-18:1, 2-16:1), mitochondrial membrane, no gene assigned.
- 1-acylglycerophosphocholine (18:1) + oleoyl-CoA => phosphatidylcholine (1-18:1, 2-18:1) + CoA in the mitochondrial membrane. lysoPC acyltransferase (1-18:1, 2-18:1), mitochondrial membrane, no gene assigned.

Genes: CKI1, PCT1, EKI1, GPD1, GPD2, GDE1, ECT1, AYR1, CDS1, CHO1, PSD1, CHO2, OPI3, DGK1, GEP4, CLD1, NTE1, PGC1